M_Bacteroides_ovatus_ATCC_8483 (IdunBurgos/SteadierCom-Case-Studies): Butanoate metabolism
Organism: Bacteroides ovatus ATCC 8483
3 reactions and 5 genes.
The model file names no subsystems; reactions are grouped by the subsystem or pathway that their identifiers have in BiGG, VMH, KEGG or MetaCyc, so a group may be only a fragment of its pathway.

1. acetoin dehydrogenase complex, EC 2.3.1.190
   (R)-Acetoin + CoA + NAD+ <=> Acetaldehyde + Acetyl-CoA + H+ + NADH  (cytoplasm)
   Genes: 411476.11.peg.1522 and 411476.11.peg.1524 and 411476.11.peg.1525
   MetaNetX MNXR9077

2. Butyrate kinase, reversible, EC 2.7.2.7
   ATP + Butyrate <=> ADP + Butanoyl phosphate  (cytoplasm)
   Genes: 411476.11.peg.588
   MetaNetX MNXR6040

3. Phosphate butyryltransferase (EC 2.3.1.19)
   Butanoyl-CoA + phosphate <=> Butanoyl phosphate + CoA  (cytoplasm)
   Genes: 411476.11.peg.587
   MetaNetX MNXR5821

Genes: 411476.11.peg.1522, 411476.11.peg.1524, 411476.11.peg.1525, 411476.11.peg.588, 411476.11.peg.587